# Carbon metabolism - Thermococcus siculi
KEGG pathway tsl01200
Organism: Thermococcus siculi (Prokaryotes > Archaea > Methanobacteriota > Thermococcus)
Projected from a reference pathway through KEGG orthologs, so not all of it need apply to this organism.
Class: Pathway map

Carbon metabolism is the most basic aspect of life. This map presents an overall view of central carbon metabolism, where the number of carbons is shown for each compound denoted by a circle, excluding a cofactor (CoA, CoM, THF, or THMPT) that is replaced by an asterisk. The map contains carbon utilization pathways of glycolysis (map00010), pentose phosphate pathway (map00030), and citrate cycle (map00020), and six known carbon fixation pathways (map00710 and map00720) as well as some pathways of methane metabolism (map00680). The six carbon fixation pathways are: (1) reductive pentose phosphate cycle (Calvin cycle) in plants and cyanobacteria that perform oxygenic photosynthesis, (2) reductive citrate cycle in photosynthetic green sulfur bacteria and some chemolithoautotrophs, (3) 3-hydroxypropionate bi-cycle in photosynthetic green nonsulfur bacteria, two variants of 4-hydroxybutyrate pathways in Crenarchaeota called (4) hydroxypropionate-hydroxybutyrate cycle and (5) dicarboxylate-hydroxybutyrate cycle, and (6) reductive acetyl-CoA pathway in methanogenic bacteria.

## Glycolysis (Embden-Meyerhof pathway), glucose => pyruvate (module M00001, complete in this genome)
1. alpha-D-Glucose => alpha-D-Glucose 6-phosphate. alpha-D-Glucose + ADP <=> alpha-D-Glucose 6-phosphate + AMP (R09085, EC 2.7.1.147). Catalysed by ADP-dependent phosphofructokinase/glucokinase: A3L11_05625, A3L11_10255.
2. alpha-D-Glucose 6-phosphate <=> D-Fructose 6-phosphate (R13199, EC 5.3.1.9). Catalysed by glucose-6-phosphate isomerase, archaeal: A3L11_05620.
3. D-Fructose 6-phosphate => D-Fructose 1,6-bisphosphate. ADP + D-Fructose 6-phosphate <=> AMP + D-Fructose 1,6-bisphosphate (R05805, EC 2.7.1.146). Catalysed by ADP-dependent phosphofructokinase/glucokinase: A3L11_05625, A3L11_10255.
4. D-Fructose 1,6-bisphosphate <=> Glycerone phosphate + D-Glyceraldehyde 3-phosphate (R01068, EC 4.1.2.13). Catalysed by fructose 1,6-bisphosphate aldolase/phosphatase: A3L11_01790; fructose-bisphosphate aldolase, class I: A3L11_09370.
5. Glycerone phosphate <=> D-Glyceraldehyde 3-phosphate. D-Glyceraldehyde 3-phosphate <=> Glycerone phosphate (R01015, EC 5.3.1.1). Catalysed by triosephosphate isomerase (TIM): A3L11_02520.
6. D-Glyceraldehyde 3-phosphate <=> 3-Phospho-D-glyceroyl phosphate. D-Glyceraldehyde 3-phosphate + Orthophosphate + NAD+ <=> 3-Phospho-D-glyceroyl phosphate + NADH + H+ (R01061, EC 1.2.1.59). Catalysed by glyceraldehyde-3-phosphate dehydrogenase (NAD(P)+) (phosphorylating): A3L11_07910. Alternatively: D-Glyceraldehyde 3-phosphate + Orthophosphate + NADP+ <=> 3-Phospho-D-glyceroyl phosphate + NADPH + H+ (R01063, EC 1.2.1.59). Catalysed by glyceraldehyde-3-phosphate dehydrogenase (NAD(P)+) (phosphorylating): A3L11_07910.
7. 3-Phospho-D-glyceroyl phosphate <=> 3-Phospho-D-glycerate. ATP + 3-Phospho-D-glycerate <=> ADP + 3-Phospho-D-glyceroyl phosphate (R01512, EC 2.7.2.3). Catalysed by phosphoglycerate kinase: A3L11_09970.
  Alternative to steps 6-7: D-Glyceraldehyde 3-phosphate => 3-Phospho-D-glycerate. D-Glyceraldehyde 3-phosphate + H2O + 2 Oxidized ferredoxin <=> 3-Phospho-D-glycerate + 2 H+ + 2 Reduced ferredoxin (R07159, EC 1.2.7.6). Catalysed by glyceraldehyde-3-phosphate dehydrogenase (ferredoxin): A3L11_01785.
8. 3-Phospho-D-glycerate <=> 2-Phospho-D-glycerate. 2-Phospho-D-glycerate <=> 3-Phospho-D-glycerate (R01518, EC 5.4.2.12). Catalysed by 2,3-bisphosphoglycerate-independent phosphoglycerate mutase: A3L11_06885.
9. 2-Phospho-D-glycerate <=> Phosphoenolpyruvate. 2-Phospho-D-glycerate <=> Phosphoenolpyruvate + H2O (R00658, EC 4.2.1.11). Catalysed by enolase 1/2/3: eno (A3L11_02365), A3L11_05005.
10. Phosphoenolpyruvate => Pyruvate. ATP + Pyruvate <=> ADP + Phosphoenolpyruvate (R00200, EC 2.7.1.40). Catalysed by pyruvate kinase: A3L11_08865.

## Serine biosynthesis, glycerate-3P => serine (module M00020, complete in this genome)
1. 3-Phospho-D-glycerate => 3-Phosphonooxypyruvate. 3-Phospho-D-glycerate + NAD+ <=> 3-Phosphonooxypyruvate + NADH + H+ (R01513, EC 1.1.1.95). Catalysed by D-3-phosphoglycerate dehydrogenase / 2-oxoglutarate reductase: A3L11_01465.
2. 3-Phosphonooxypyruvate => O-Phospho-L-serine. O-Phospho-L-serine + 2-Oxoglutarate <=> 3-Phosphonooxypyruvate + L-Glutamate (R04173, EC 2.6.1.52). Catalysed by phosphoserine transaminase: A3L11_04735.
3. O-Phospho-L-serine => L-Serine. O-Phospho-L-serine + H2O <=> L-Serine + Orthophosphate (R00582, EC 3.1.3.3). Catalysed by phosphoserine phosphatase: A3L11_10780.

## Pentose phosphate pathway, archaea, fructose-6P => ribose-5P (module M00580, complete in this genome)
1. D-Fructose 6-phosphate <=> D-arabino-Hex-3-ulose 6-phosphate. D-arabino-Hex-3-ulose 6-phosphate <=> D-Fructose 6-phosphate (R05339, EC 5.3.1.27). Catalysed by 3-hexulose-6-phosphate synthase / 6-phospho-3-hexuloisomerase: A3L11_06255.
2. D-arabino-Hex-3-ulose 6-phosphate <=> D-Ribulose 5-phosphate. D-Ribulose 5-phosphate + Formaldehyde <=> D-arabino-Hex-3-ulose 6-phosphate (R05338, EC 4.1.2.43). Catalysed by 3-hexulose-6-phosphate synthase / 6-phospho-3-hexuloisomerase: A3L11_06255.
3. D-Ribulose 5-phosphate <=> D-Ribose 5-phosphate. Reaction R01056. No gene is listed for this step.

## Glycine cleavage system (module M00621, partly present)
1. Glycine + Lipoylprotein <=> [Protein]-S8-aminomethyldihydrolipoyllysine + CO2 (R03425, EC 1.4.4.2). Catalysed by glycine cleavage system P protein (glycine dehydrogenase) subunit 1: A3L11_05790; glycine cleavage system P protein (glycine dehydrogenase) subunit 2: A3L11_05785.
2. [Protein]-S8-aminomethyldihydrolipoyllysine + Tetrahydrofolate <=> Dihydrolipoylprotein + 5,10-Methylenetetrahydrofolate + Ammonia (R04125, EC 2.1.2.10). Catalysed by glycine cleavage system T protein (aminomethyltransferase): A3L11_01675.
3. Dihydrolipoylprotein => Lipoylprotein. Reaction R03815. No gene is listed for this step.
4. From the substrate of step 2: Glycine + Tetrahydrofolate => Ammonia + 5,10-Methylenetetrahydrofolate. Glycine + Tetrahydrofolate + NAD+ <=> 5,10-Methylenetetrahydrofolate + Ammonia + CO2 + NADH + H+ (R01221, EC 1.4.1.27). Catalysed by glycine cleavage system P protein (glycine dehydrogenase) subunit 1: A3L11_05790; glycine cleavage system P protein (glycine dehydrogenase) subunit 2: A3L11_05785; glycine cleavage system T protein (aminomethyltransferase): A3L11_01675; glycine cleavage system H protein: A3L11_00920.

## Propanoyl-CoA metabolism, propanoyl-CoA => succinyl-CoA (module M00741, partly present)
1. Propanoyl-CoA => (S)-Methylmalonyl-CoA. Reaction R01859. No gene is listed for this step.
2. (S)-Methylmalonyl-CoA => (R)-Methylmalonyl-CoA. (R)-Methylmalonyl-CoA <=> (S)-Methylmalonyl-CoA (R02765, EC 5.1.99.1). Catalysed by methylmalonyl-CoA/ethylmalonyl-CoA epimerase: A3L11_10010.
3. (R)-Methylmalonyl-CoA <=> Succinyl-CoA (R00833, EC 5.4.99.2). Catalysed by methylmalonyl-CoA mutase, N-terminal domain: A3L11_10550; methylmalonyl-CoA mutase, C-terminal domain: A3L11_10000.

## Further reactions
  Acetoacetyl-CoA <=> Acetyl-CoA. 2 Acetyl-CoA <=> CoA + Acetoacetyl-CoA (R00238, EC 2.3.1.9). Catalysed by acetyl-CoA C-acetyltransferase: A3L11_00750.
  Acetyl-CoA <=> Pyruvate. 2 Reduced ferredoxin + Acetyl-CoA + CO2 + 2 H+ <=> 2 Oxidized ferredoxin + Pyruvate + CoA (R01196, EC 1.2.7.1, 1.2.7.11). Catalysed by pyruvate ferredoxin oxidoreductase alpha subunit: porA (A3L11_01555); pyruvate ferredoxin oxidoreductase beta subunit: A3L11_01560; pyruvate ferredoxin oxidoreductase delta subunit: porD (A3L11_01550); 2-oxoglutarate/2-oxoacid ferredoxin oxidoreductase subunit alpha: A3L11_07625, A3L11_07650, A3L11_09165; 2-oxoglutarate/2-oxoacid ferredoxin oxidoreductase subunit beta: A3L11_07620, A3L11_07645, A3L11_09170; 2-oxoisovalerate/pyruvate ferredoxin oxidoreductase gamma subunit: A3L11_01530.
  Pyruvate => Phosphoenolpyruvate. ATP + Pyruvate + H2O <=> AMP + Phosphoenolpyruvate + Orthophosphate (R00199, EC 2.7.9.2). Catalysed by pyruvate, water dikinase: A3L11_05355.
  Phosphoenolpyruvate => Oxaloacetate. Orthophosphate + Oxaloacetate <=> H2O + Phosphoenolpyruvate + CO2 (R00345, EC 4.1.1.31). Catalysed by phosphoenolpyruvate carboxylase: A3L11_09870.
  (2S)-Ethylmalonyl-CoA <=> (2R)-Ethylmalonyl-CoA (R09979, EC 5.1.99.1). Catalysed by methylmalonyl-CoA/ethylmalonyl-CoA epimerase: A3L11_10010.
  CO2 + D-Ribulose 1,5-bisphosphate => 3-Phospho-D-glycerate. D-Ribulose 1,5-bisphosphate + CO2 + H2O <=> 2 3-Phospho-D-glycerate (R00024, EC 4.1.1.39). Catalysed by ribulose-bisphosphate carboxylase large chain: A3L11_01180.
  D-Fructose 1,6-bisphosphate => D-Fructose 6-phosphate. D-Fructose 1,6-bisphosphate + H2O <=> D-Fructose 6-phosphate + Orthophosphate (R00762, EC 3.1.3.11). Catalysed by fructose 1,6-bisphosphate aldolase/phosphatase: A3L11_01790.
  D-Erythrose 4-phosphate + Glycerone phosphate => Sedoheptulose 1,7-bisphosphate. Sedoheptulose 1,7-bisphosphate <=> Glycerone phosphate + D-Erythrose 4-phosphate (R01829, EC 4.1.2.13). Catalysed by fructose-bisphosphate aldolase, class I: A3L11_09370.
  Pyruvate => Oxaloacetate. ATP + Pyruvate + HCO3- <=> ADP + Orthophosphate + Oxaloacetate (R00344, EC 6.4.1.1). Catalysed by pyruvate carboxylase subunit B: A3L11_09375.
  Succinyl-CoA <=> 2-Oxoglutarate. 2 Reduced ferredoxin + Succinyl-CoA + CO2 + 2 H+ <=> 2 Oxidized ferredoxin + 2-Oxoglutarate + CoA (R01197, EC 1.2.7.11, 1.2.7.3). Catalysed by 2-oxoglutarate/2-oxoacid ferredoxin oxidoreductase subunit alpha: A3L11_07625, A3L11_07650, A3L11_09165; 2-oxoglutarate/2-oxoacid ferredoxin oxidoreductase subunit beta: A3L11_07620, A3L11_07645, A3L11_09170; 2-oxoglutarate ferredoxin oxidoreductase subunit delta: A3L11_07655; 2-oxoglutarate ferredoxin oxidoreductase subunit gamma: A3L11_07615, A3L11_07630.
  D-Ribulose 1,5-bisphosphate => 2-Phosphoglycolate + 3-Phospho-D-glycerate. D-Ribulose 1,5-bisphosphate + Oxygen <=> 3-Phospho-D-glycerate + 2-Phosphoglycolate (R03140, EC 4.1.1.39). Catalysed by ribulose-bisphosphate carboxylase large chain: A3L11_01180.
  Glycine => L-Serine. 5,10-Methylenetetrahydrofolate + Glycine + H2O <=> Tetrahydrofolate + L-Serine (R00945, EC 2.1.2.1). Catalysed by glycine hydroxymethyltransferase: A3L11_09035.
  D-Glycerate => 2-Phospho-D-glycerate. D-Glycerate + ATP <=> 2-Phospho-D-glycerate + ADP (R08572, EC 2.7.1.165). Catalysed by glycerate 2-kinase: A3L11_01270.
  Coenzyme M 7-mercaptoheptanoylthreonine-phosphate heterodisulfide => Coenzyme B + Coenzyme M. Coenzyme B + Coenzyme M + 2 Reduced ferredoxin + 2 CO2 + 2 H+ <=> Coenzyme M 7-mercaptoheptanoylthreonine-phosphate heterodisulfide + 2 Oxidized ferredoxin + 2 Formate (R11944, EC 1.8.98.6). Catalysed by formate dehydrogenase (coenzyme F420) alpha subunit: A3L11_03805.
  CO2 <=> CO. CO + H2O + 2 Oxidized ferredoxin <=> CO2 + 2 Reduced ferredoxin + 2 H+ (R07157, EC 1.2.7.4). Catalysed by anaerobic carbon-monoxide dehydrogenase iron sulfur subunit: A3L11_01590, A3L11_05140; anaerobic carbon-monoxide dehydrogenase catalytic subunit: A3L11_01585.
  D-Ribose 5-phosphate <=> 5-Phospho-alpha-D-ribose 1-diphosphate. ATP + D-Ribose 5-phosphate <=> AMP + 5-Phospho-alpha-D-ribose 1-diphosphate (R01049, EC 2.7.6.1). Catalysed by ribose-phosphate pyrophosphokinase: A3L11_00285.
  2-Oxoglutarate <=> L-Glutamate. L-Glutamate + NADP+ + H2O <=> 2-Oxoglutarate + Ammonia + NADPH + H+ (R00248, EC 1.4.1.3). Catalysed by glutamate dehydrogenase (NAD(P)+): A3L11_05285.
  D-Glyceraldehyde => D-Glycerate. D-Glyceraldehyde + H2O + Oxidized ferredoxin <=> D-Glycerate + H+ + Reduced ferredoxin (R08571, EC 1.2.7.5). Catalysed by aldehyde:ferredoxin oxidoreductase: A3L11_05150, A3L11_05480, A3L11_06910, A3L11_08615.
  alpha-D-Glucose 6-phosphate <=> beta-D-Fructose 6-phosphate (R02740, EC 5.3.1.9). Catalysed by glucose-6-phosphate isomerase, archaeal: A3L11_05620.
  Ammonia => Carbamoyl phosphate. ATP + Ammonia + HCO3- <=> ADP + Carbamoyl phosphate + H2O (R00150, EC 2.7.2.2). Catalysed by carbamate kinase: A3L11_01765.
  Formate => CO2. Formate + Coenzyme F420 <=> CO2 + Reduced coenzyme F420 (R10797, EC 1.17.98.3). Catalysed by formate dehydrogenase (coenzyme F420) alpha subunit: A3L11_03805.

## Modules complete in this genome
  Serine biosynthesis, glycerate-3P => serine (M00020)
  Glycolysis, core module involving three-carbon compounds (M00002)
  PRPP biosynthesis, ribose-5P => PRPP (M00005)
  Glycolysis (Embden-Meyerhof pathway), glucose => pyruvate (M00001)
  Pentose phosphate pathway, archaea, fructose-6P => ribose-5P (M00580)
  Pyruvate oxidation, pyruvate => acetyl-CoA (M00307)
